Starch and sucrose metabolism in Streptococcus uberis
Subsystem of 1349.244 (emmamglass/PATHGENN), a genome-scale metabolic model of Streptococcus uberis. It holds 14 reactions and 23 genes.
The model file names no subsystems; reactions are grouped by the subsystem or pathway that their identifiers have in BiGG, VMH, KEGG or MetaCyc, so a group may be only a fragment of its pathway.
The model names genes by KEGG entries, such as lan:Lacal_0669. These are probably homologs, not this organism's own genes.

1. maltose glucohydrolase, EC 3.2.1.20
   Maltose + H2O ⇌ 2 ALPHA-D-GLUCOSE  (cytosol)
   Genes: lan:Lacal_0669 or laci:CW733_16145

2. R06088, EC 3.2.1.20, 3.2.1.26, 3.2.1.48
   H2O + Sucrose ⇌ FRUCTOSE + ALPHA-D-GLUCOSE  (cytosol)
   Genes: lan:Lacal_0669 or sub:SUB0307 or laci:CW733_16145 or sub:SUB1544

3. Isomaltose 6-alpha-D-glucanohydrolase, EC 3.2.1.10
   Brachiose + H2O ⇌ beta-D-Glucose + ALPHA-D-GLUCOSE  (cytosol)
   Genes: cbe:Cbei_0735

4. Cellobiose Glucohydrolase, EC 3.2.1.21
   CELB + H2O ⇌ 2 beta-D-Glucose  (cytosol)
   Genes: now:GBF35_11770

5. Alpha,Alpha-Trehalose-6-Phosphate Phosphoglucohydrolase, EC 3.2.1.122
   H2O + Trehalose 6-phosphate ⇌ ALPHA-D-GLUCOSE + 6-O-phosphonato-alpha-D-glucopyranose  (cytosol)
   Genes: sub:SUB1762

6. Hexokinase, EC 2.7.1.1, 2.7.1.4
   ATP + FRUCTOSE ⇌ ADP + H+ + 6-O-phosphonato-beta-D-fructofuranose  (cytosol)
   Genes: sub:SUB0308 or sub:SUB1542

7. Protein-N(pai)-phosphohistidine:sugar N(pai)-phosphotransferase, EC 2.7.1.69
   Maltose + Protein N-pros-phosphohistidine ⇌ maltose-6-phosphate + Protein histidine  (cytosol)
   Genes: sub:SUB0236

8. R06212, EC 2.7.1.69
   Sucrose + Protein N-pros-phosphohistidine ⇌ 6-Phosphosucrose + Protein histidine  (cytosol)
   Genes: cpat:CLPA_c29830 or sub:SUB1543

9. Beta-Fructofuranosidase, EC 3.2.1.26
   6-Phosphosucrose + H2O ⇌ D-glucose-6-phosphate + D-Fructose  (cytosol)
   Genes: sub:SUB0307 or sub:SUB1544

10. rxn11965, EC 2.7.1.69
   TRHL + Protein N-pros-phosphohistidine ⇌ Trehalose 6-phosphate + Protein histidine  (cytosol)
   Genes: sub:SUB1763

11. D-Glucoside glucohydrolase, EC 3.2.1.21
   D-Glucoside + H2O ⇌ ROH + D-Glucose  (cytosol)
   Genes: now:GBF35_11770

12. 1,4-alpha-D-Glucan:orthophosphate alpha-D-glucosyltransferase, EC 2.4.1.1
   Amylose + Glucose-1-phosphate ⇌ Phosphate + Starch  (cytosol)
   Genes: sub:SUB0660 or sub:SUB0665 or axl:AXY_17360 or sub:SUB1140 or sub:SUB1141

13. beta-D-Glucose 1-phosphate 1,6-phosphomutase, EC 5.4.2.6
   beta-D-Glucose 1-phosphate ⇌ beta-D-Glucose 6-phosphate  (cytosol)
   Genes: fco:FCOL_01800 or spat:A0O21_02840 or stb:SGPB_0707

14. Adenosine Diphosphate Glucose Pyrophosphorylase, EC 2.7.7.27
   ATP + Glucose-1-phosphate → ADPglucose + PPi  (cytosol)
   Genes: sub:SUB0662 or sub:SUB0663

Genes: lan:Lacal_0669, laci:CW733_16145, sub:SUB0307, sub:SUB1544, sub:SUB0236, now:GBF35_11770, cbe:Cbei_0735, cpat:CLPA_c29830, sub:SUB1543, sub:SUB0660, sub:SUB0665, axl:AXY_17360, sub:SUB1140, sub:SUB1141, fco:FCOL_01800, spat:A0O21_02840, stb:SGPB_0707, sub:SUB0662, sub:SUB0663, sub:SUB0308, sub:SUB1542, sub:SUB1763, sub:SUB1762